Fatty Acid Degradation in Roseobacter denitrificans OCh 114
Subsystem of KBase model GCF_000014045.1, a genome-scale metabolic model of Roseobacter denitrificans OCh 114. It holds 7 reactions and 16 genes.
The model file names no subsystems; reactions are grouped by the subsystem or pathway that their identifiers have in BiGG, VMH, KEGG or MetaCyc, so a group may be only a fragment of its pathway.

- NAD + (S)-3-Hydroxybutyryl-CoA ⇌ NADH + H+ + Acetoacetyl-CoA in the cytosol. (S)-3-Hydroxybutanoyl-CoA:NAD+ oxidoreductase (EC 1.1.1.211, 1.1.1.35), encoded by RD1_RS11610 and RD1_RS14470 and RD1_RS19025 and RD1_RS15320 and RD1_RS18185.
- 2 Acetyl-CoA ⇌ CoA + Acetoacetyl-CoA in the cytosol. Acetyl-CoA:acetyl-CoA C-acetyltransferase (EC 2.3.1.9), encoded by (RD1_RS00925 and RD1_RS00110 and RD1_RS18180) or (RD1_RS00925 and RD1_RS00110 and RD1_RS18180).
- NADH + H+ + (2E)-Octenoyl-CoA → NAD + Octanoyl-CoA in the cytosol. acyl-CoA dehydrogenase (octanoyl-CoA), encoded by RD1_RS07900 and RD1_RS02340 and RD1_RS16920.
- NADH + H+ + (2E)-Tetradecenoyl-CoA → NAD + Myristoyl-CoA in the cytosol. acyl-CoA dehydrogenase (tetradecanoyl-CoA), encoded by RD1_RS07900 and RD1_RS16920 and RD1_RS02340.
- (S)-3-Hydroxybutyryl-CoA ⇌ (R)-3-Hydroxybutanoyl-CoA in the cytosol. (S)-3-Hydroxybutanoyl-CoA 3-epimerase (EC 5.1.2.3), encoded by RD1_RS18185.
- (S)-3-Hydroxybutyryl-CoA ⇌ H2O + Crotonyl-CoA in the cytosol. (S)-3-Hydroxybutanoyl-CoA hydro-lyase (EC 4.2.1.-, 4.2.1.17, 4.2.1.55), encoded by RD1_RS11610 and RD1_RS00945 and RD1_RS08085 and RD1_RS02210 and RD1_RS14785.
- Crotonyl-CoA + FADH2 → FAD + H+ + Butyryl-CoA in the cytosol. Butanoyl-CoA:oxygen 2-oxidoreductase (EC 1.3.3.6, 1.3.8.1, 1.3.99.-), encoded by RD1_RS15165 and RD1_RS16920 and RD1_RS02340.